ArabidopsisCoreModel (ankueken/network_reduction_by_balanced_complexes): genome-scale metabolic model of an organism or community that the file does not name
File ArabidopsisCoreModel.mat in the GitHub repository ankueken/network_reduction_by_balanced_complexes.

The model has 661 reactions, 391 metabolites and 0 genes. Metabolites by compartment: chloroplast 173, cytosol 120, mitochondrion 62, compartment p 34, compartment l 1, compartment i 1.
The model file names no subsystems; reactions are grouped by the subsystem or pathway that their identifiers have in BiGG, VMH, KEGG or MetaCyc, so a group may be only a fragment of its pathway.

Subsystems (reactions, genes):
- Reactions with no subsystem: 339, 0
- Transport: 187, 0
- Exchange and demand reactions: 95, 0
- Glycolysis / Gluconeogenesis: 8, 0
- Mycolic acid pathway: 4, 0
- Oxidative Phosphorylation: 3, 0
- Purine and Pyrimidine Biosynthesis: 3, 0
- Photosynthesis: 2, 0
- ROS Detoxification: 2, 0
- Glycine, serine and threonine metabolism: 2, 0
- Tyrosine, Tryptophan, and Phenylalanine Metabolism: 2, 0
- Arginine and proline metabolism: 2, 0
- Phenylalanine, tyrosine and tryptophan biosynthesis: 2, 0
- Sulfur metabolism: 2, 0
- Amino acid metabolism: Lysine biosynthesis: 2, 0
- Cofactor and Prosthetic Group Biosynthesis: 1, 0
- Nitrogen metabolism: 1, 0
- Histidine metabolism: 1, 0
- Threonine and Lysine Metabolism: 1, 0
- Purine synthesis: 1, 0
- Nucleotides: 1, 0